# Histidine metabolism - Agrococcus sp. Marseille-Q4369
KEGG pathway agro00340
Organism: Agrococcus sp. Marseille-Q4369 (Prokaryotes > Bacteria > Actinomycetota > Agrococcus)
The steps and any description are KEGG's general ones. This genome's genes are matched to them by orthology.
Class: Metabolism > Amino acid metabolism

## Histidine biosynthesis, PRPP => histidine (module M00026, complete in this genome)
1) 5-Phospho-alpha-D-ribose 1-diphosphate <=> 1-(5-Phospho-D-ribosyl)-ATP. 1-(5-Phospho-D-ribosyl)-ATP + Diphosphate <=> ATP + 5-Phospho-alpha-D-ribose 1-diphosphate (R01071, EC 2.4.2.17). Catalysed by ATP phosphoribosyltransferase: JSQ78_02280.
2) 1-(5-Phospho-D-ribosyl)-ATP => Phosphoribosyl-AMP. 1-(5-Phospho-D-ribosyl)-ATP + H2O <=> Phosphoribosyl-AMP + Diphosphate (R04035, EC 3.6.1.31). Catalysed by phosphoribosyl-ATP pyrophosphohydrolase: JSQ78_02275.
3) Phosphoribosyl-AMP => 5-(5-Phospho-D-ribosylaminoformimino)-1-(5-phosphoribosyl)-imidazole-4-carboxamide. Phosphoribosyl-AMP + H2O <=> 5-(5-Phospho-D-ribosylaminoformimino)-1-(5-phosphoribosyl)-imidazole-4-carboxamide (R04037, EC 3.5.4.19). Catalysed by phosphoribosyl-AMP cyclohydrolase: hisI (JSQ78_02290).
4) 5-(5-Phospho-D-ribosylaminoformimino)-1-(5-phosphoribosyl)-imidazole-4-carboxamide <=> N-(5'-Phospho-D-1'-ribulosylformimino)-5-amino-1-(5''-phospho-D-ribosyl)-4-imidazolecarboxamide (R04640, EC 5.3.1.16). Catalysed by phosphoribosyl isomerase A: priA (JSQ78_04375).
5) N-(5'-Phospho-D-1'-ribulosylformimino)-5-amino-1-(5''-phospho-D-ribosyl)-4-imidazolecarboxamide => D-erythro-1-(Imidazol-4-yl)glycerol 3-phosphate. N-(5'-Phospho-D-1'-ribulosylformimino)-5-amino-1-(5''-phospho-D-ribosyl)-4-imidazolecarboxamide + L-Glutamine <=> D-erythro-1-(Imidazol-4-yl)glycerol 3-phosphate + 1-(5'-Phosphoribosyl)-5-amino-4-imidazolecarboxamide + L-Glutamate (R04558, EC 4.3.2.10). Catalysed by imidazole glycerol-phosphate synthase subunit HisF: hisF (JSQ78_02285); imidazole glycerol-phosphate synthase subunit HisH: hisH (JSQ78_04380).
6) D-erythro-1-(Imidazol-4-yl)glycerol 3-phosphate => 3-(Imidazol-4-yl)-2-oxopropyl phosphate. D-erythro-1-(Imidazol-4-yl)glycerol 3-phosphate <=> 3-(Imidazol-4-yl)-2-oxopropyl phosphate + H2O (R03457, EC 4.2.1.19). Catalysed by imidazoleglycerol-phosphate dehydratase: hisB (JSQ78_04385).
7) 3-(Imidazol-4-yl)-2-oxopropyl phosphate <=> L-Histidinol phosphate. L-Histidinol phosphate + 2-Oxoglutarate <=> 3-(Imidazol-4-yl)-2-oxopropyl phosphate + L-Glutamate (R03243, EC 2.6.1.9). Catalysed by histidinol-phosphate aminotransferase: JSQ78_04390, JSQ78_08790.
8) L-Histidinol phosphate => L-Histidinol. L-Histidinol phosphate + H2O <=> L-Histidinol + Orthophosphate (R03013, EC 3.1.3.15). Catalysed by histidinol-phosphatase: JSQ78_00645.
9) L-Histidinol => L-Histidinal. L-Histidinol + NAD+ <=> L-Histidinal + NADH + H+ (R03012, EC 1.1.1.23). Catalysed by histidinol dehydrogenase: hisD (JSQ78_03750).
10) L-Histidinal => L-Histidine. L-Histidinal + H2O + NAD+ <=> L-Histidine + NADH + H+ (R01163, EC 1.1.1.23). Catalysed by histidinol dehydrogenase: hisD.

## Histidine degradation, histidine => N-formiminoglutamate => glutamate (module M00045, complete in this genome)
1) L-Histidine => Urocanate. L-Histidine <=> Urocanate + Ammonia (R01168, EC 4.3.1.3). Catalysed by histidine ammonia-lyase: hutH (JSQ78_07145).
2) Urocanate => 4-Imidazolone-5-propanoate. 4-Imidazolone-5-propanoate <=> Urocanate + H2O (R02914, EC 4.2.1.49). Catalysed by urocanate hydratase: JSQ78_07140.
3) 4-Imidazolone-5-propanoate => N-Formimino-L-glutamate. 4-Imidazolone-5-propanoate + H2O <=> N-Formimino-L-glutamate (R02288, EC 3.5.2.7). Catalysed by imidazolonepropionase: JSQ78_07135.
4) N-Formimino-L-glutamate => N-Formyl-L-glutamate. Reaction R02286. No gene is listed for this step.
5) N-Formyl-L-glutamate => L-Glutamate. Reaction R00525. No gene is listed for this step.
  Alternative to steps 4-5: N-Formimino-L-glutamate => L-Glutamate. N-Formimino-L-glutamate + H2O <=> L-Glutamate + Formamide (R02285, EC 3.5.3.8). Catalysed by formiminoglutamase: JSQ78_07115.

## Further reactions
  Imidazole-4-acetaldehyde => Imidazole-4-acetate. Imidazole-4-acetaldehyde + NAD+ + H2O <=> Imidazole-4-acetate + NADH + H+ (R04065, EC 1.2.1.3). Catalysed by aldehyde dehydrogenase (NAD+): JSQ78_00845, JSQ78_04615, JSQ78_08220.

## Modules complete in this genome
  Histidine biosynthesis, PRPP => histidine (M00026)
  Histidine degradation, histidine => N-formiminoglutamate => glutamate (M00045)
